Fatty acid biosynthesis in Bacillus subtilis subsp. subtilis str. 168
Subsystem of Bacillus subtilis subsp. subtilis str. 168_GCF_032681245.1.seed (wupeng1998/PEAR), a genome-scale metabolic model of Bacillus subtilis subsp. subtilis str. 168. It holds 37 reactions and 18 genes.
The model file names no subsystems; reactions are grouped by the subsystem or pathway that their identifiers have in BiGG, VMH, KEGG or MetaCyc, so a group may be only a fragment of its pathway.

- (R)-3-Hydroxyoctanoyl-[acyl-carrier protein] <=> H2O + (2E)-Octenoyl-[acp] in the cytosol. (3R)-3-Hydroxybutanoyl-[acyl-carrier-protein] hydro-lyase (EC 2.3.1.85, 2.3.1.86, 4.2.1.58), encoded by WP_003221796.1.
- NADH + H+ + (2E)-Octenoyl-[acp] => NAD + Octanoyl-ACP in the cytosol. Octanoyl-[acyl-carrier protein]:malonyl-CoA C-acyltransferase(decarboxylating, oxoacyl- and enoyl-reducing) (EC 1.3.1.9, 2.3.1.86), encoded by WP_003232896.1.
- Octanoyl-ACP + Malonyl-acyl-carrierprotein- => CO2 + 3-oxodecanoyl-acp + ACP in the cytosol. Octanoyl-[acyl-carrier protein]:malonyl-[acyl-carrier-protein] C-acyltransferase (decarboxylating) (EC 2.3.1.179, 2.3.1.180, 2.3.1.41), encoded by WP_003244890.1.
- NADP + (R)-3-Hydroxydecanoyl-[acyl-carrier protein] <=> NADPH + H+ + 3-oxodecanoyl-acp in the cytosol. (3R)-3-Hydroxydecanoyl-[acyl-carrier-protein]:NADP+ oxidoreductase (EC 1.1.1.100, 2.3.1.85, 2.3.1.86), encoded by WP_003232035.1.
- H+ + Malonyl-CoA + ACP <=> CoA + Malonyl-acyl-carrierprotein- in the cytosol. Malonyl-CoA:[acyl-carrier-protein] S-malonyltransferase (EC 2.3.1.39, 2.3.1.85, 2.3.1.86), encoded by WP_003231821.1 or WP_003245314.1 or WP_003154310.1.
- Butyryl-ACP + Malonyl-acyl-carrierprotein- => CO2 + 3-Oxohexanoyl-[acp] + ACP in the cytosol. butyryl-[acyl-carrier protein]:malonyl-[acyl-carrier-protein] C-acyltransferase (decarboxylating) (EC 2.3.1.179, 2.3.1.180, 2.3.1.41), encoded by WP_003244890.1.
- NADP + D-3-Hydroxyhexanoyl-[acp] <=> NADPH + 3-Oxohexanoyl-[acp] in the cytosol. (3R)-3-Hydroxyhexanoyl-[acyl-carrier-protein]:NADP+ oxidoreductase (EC 1.1.1.100, 2.3.1.85, 2.3.1.86), encoded by WP_003232035.1.
- Acetyl-CoA + ACP <=> CoA + Acetyl-ACP in the cytosol. acetyl-CoA:[acyl-carrier-protein] S-acetyltransferase (EC 2.3.1.179, 2.3.1.180, 2.3.1.38), encoded by WP_003154310.1.
- Malonyl-acyl-carrierprotein- + Acetyl-ACP => CO2 + Acetoacetyl-ACP + ACP in the cytosol. Acyl-[acyl-carrier-protein]:malonyl-[acyl-carrier-protein] C-acyltransferase (decarboxylating) (EC 2.3.1.179, 2.3.1.180, 2.3.1.41), encoded by WP_003244890.1.
- NADP + (R)-3-Hydroxybutanoyl-[acyl-carrier protein] <=> NADPH + Acetoacetyl-ACP in the cytosol. (3R)-3-Hydroxybutanoyl-[acyl-carrier protein]:NADP+ oxidoreductase (EC 1.1.1.100, 2.3.1.85, 2.3.1.86), encoded by WP_003232035.1.
- H+ + Hexanoyl-ACP + Malonyl-acyl-carrierprotein- => CO2 + 3-oxooctanoyl-acp + ACP in the cytosol. hexanoyl-[acyl-carrier protein]:malonyl-[acyl-carrier-protein] C-acyltransferase (decarboxylating) (EC 2.3.1.179, 2.3.1.180, 2.3.1.41), encoded by WP_003244890.1.
- NADP + (R)-3-Hydroxyoctanoyl-[acyl-carrier protein] <=> NADPH + H+ + 3-oxooctanoyl-acp in the cytosol. (3R)-3-Hydroxyoctanoyl-[acyl-carrier-protein]:NADP+ oxidoreductase (EC 1.1.1.100, 2.3.1.85, 2.3.1.86), encoded by WP_003232035.1.
- Acetyl-CoA + Malonyl-acyl-carrierprotein- => CoA + CO2 + Acetoacetyl-ACP in the cytosol. FabH (EC 2.3.1.180), encoded by WP_003233200.1 or WP_003232971.1.
- Decanoyl-ACP + Malonyl-acyl-carrierprotein- => CO2 + 3-oxododecanoyl-acp + ACP in the cytosol. Decanoyl-[acyl-carrier protein]:malonyl-[acyl-carrier-protein] C-acyltransferase (decarboxylating) (EC 2.3.1.179, 2.3.1.180, 2.3.1.41), encoded by WP_003244890.1.
- NADP + D-3-Hydroxydodecanoyl-[acp] <=> NADPH + 3-oxododecanoyl-acp in the cytosol. (3R)-3-Hydroxydodecanoyl-[acyl-carrier-protein]:NADP+ oxidoreductase (EC 1.1.1.100, 2.3.1.85, 2.3.1.86), encoded by WP_003232035.1.
- Dodecanoyl-ACP + Malonyl-acyl-carrierprotein- => CO2 + 3-oxotetradecanoyl-acp + ACP in the cytosol. dodecanoyl-[acyl-carrier-protein]:malonyl-[acyl-carrier-protein] C-acyltransferase (decarboxylating) (EC 2.3.1.179, 2.3.1.180, 2.3.1.41), encoded by WP_003244890.1.
- NADP + HMA <=> NADPH + 3-oxotetradecanoyl-acp in the cytosol. (3R)-3-Hydroxytetradecanoyl-[acyl-carrier-protein]:NADP+ oxidoreductase (EC 1.1.1.100, 2.3.1.85, 2.3.1.86), encoded by WP_003232035.1.
- Myristoyl-ACP + Malonyl-acyl-carrierprotein- => CO2 + 3-oxohexadecanoyl-acp + ACP in the cytosol. Tetradecanoyl-[acyl-carrier protein]:malonyl-[acyl-carrier-protein] C-acyltransferase (decarboxylating) (EC 2.3.1.179, 2.3.1.180, 2.3.1.41), encoded by WP_003244890.1.
- NADP + R-3-hydroxypalmitoyl-acyl-carrierprotein- <=> NADPH + 3-oxohexadecanoyl-acp in the cytosol. (3R)-3-Hydroxypalmitoyl-[acyl-carrier-protein]:NADP+ oxidoreductase (EC 1.1.1.100, 2.3.1.85, 2.3.1.86), encoded by WP_003232035.1.
- NADPH + H+ + (2E)-Octenoyl-[acp] => NADP + Octanoyl-ACP in the cytosol. Octanoyl-[acyl-carrier protein]:malonyl-CoA C-acyltransferase(decarboxylating, oxoacyl- and enoyl-reducing and thioester-hydrolysing) (EC 1.3.1.10, 1.3.1.39, 2.3.1.85), encoded by WP_003223262.1.
- (R)-3-Hydroxybutanoyl-[acyl-carrier protein] <=> H2O + But-2-enoyl-[acyl-carrier protein] in the cytosol. (3R)-3-Hydroxybutanoyl-[acyl-carrier-protein] hydro-lyase (EC 4.2.1.58), encoded by WP_003221796.1.
- NADPH + 2 H+ + But-2-enoyl-[acyl-carrier protein] => NADP + Butyryl-ACP in the cytosol. Butyryl-[acyl-carrier protein]:malonyl-CoA C-acyltransferase(decarboxylating, oxoacyl- and enoyl-reducing and thioester-hydrolysing) (EC 1.3.1.10), encoded by WP_003223262.1.
- NADH + 2 H+ + But-2-enoyl-[acyl-carrier protein] => NAD + Butyryl-ACP in the cytosol. Butyryl-[acyl-carrier protein]:malonyl-CoA C-acyltransferase(decarboxylating, oxoacyl- and enoyl-reducing) (EC 1.3.1.9, 2.3.1.86), encoded by WP_003232896.1.
- HMA <=> H2O + (2E)-Tetradecenoyl-[acp] in the cytosol. (3R)-3-Hydroxypalmitoyl-[acyl-carrier-protein] hydro-lyase (EC 2.3.1.85, 2.3.1.86, 4.2.1.59), encoded by WP_003221796.1.
- NADPH + 2 H+ + (2E)-Tetradecenoyl-[acp] => NADP + Myristoyl-ACP in the cytosol. Tetradecanoyl-[acyl-carrier protein]:malonyl-CoA C-acyltransferase(decarboxylating, oxoacyl- and enoyl-reducing and thioester-hydrolysing) (EC 1.3.1.10, 2.3.1.85), encoded by WP_003223262.1.
- NADH + 2 H+ + (2E)-Tetradecenoyl-[acp] => NAD + Myristoyl-ACP in the cytosol. Tetradecanoyl-[acyl-carrier protein]:malonyl-CoA C-acyltransferase(decarboxylating, oxoacyl- and enoyl-reducing) (EC 1.3.1.9, 2.3.1.86), encoded by WP_003232896.1.
- NADH + 2 H+ + (2E)-Decenoyl-[acp] => NAD + Decanoyl-ACP in the cytosol. Decanoyl-[acyl-carrier protein]:malonyl-CoA C-acyltransferase(decarboxylating, oxoacyl- and enoyl-reducing) (EC 1.3.1.9, 2.3.1.86), encoded by WP_003232896.1.
- NADPH + 2 H+ + (2E)-Decenoyl-[acp] => NADP + Decanoyl-ACP in the cytosol. Decanoyl-[acyl-carrier protein]:malonyl-CoA C-acyltransferase(decarboxylating, oxoacyl- and enoyl-reducing and thioester-hydrolysing) (EC 1.3.1.10, 2.3.1.85), encoded by WP_003223262.1.
- D-3-Hydroxyhexanoyl-[acp] <=> H2O + (2E)-Hexenoyl-[acp] in the cytosol. (3R)-3-Hydroxybutanoyl-[acyl-carrier-protein] hydro-lyase (EC 2.3.1.85, 2.3.1.86, 4.2.1.58), encoded by WP_003221796.1.
- NADPH + H+ + (2E)-Hexenoyl-[acp] => NADP + Hexanoyl-ACP in the cytosol. Hexanoyl-[acyl-carrier protein]:oxoacyl- and enoyl-reducing and thioester-hydrolysing) (EC 1.3.1.10, 1.3.1.39, 2.3.1.85), encoded by WP_003223262.1.
- NADH + H+ + (2E)-Hexenoyl-[acp] => NAD + Hexanoyl-ACP in the cytosol. Hexanoyl-[acyl-carrier protein]:malonyl-CoA C-acyltransferase(decarboxylating, oxoacyl- and enoyl-reducing) (EC 1.3.1.9, 2.3.1.86), encoded by WP_003232896.1.
- ATP + CoA + Palmitate => PPi + AMP + H+ + Palmitoyl-CoA in the cytosol. Palmitate:CoA ligase (AMP-forming) (EC 6.2.1.3), encoded by WP_003244686.1 or WP_004399166.1 or WP_003246534.1 or WP_003244910.1 or WP_003244755.1.
- D-3-Hydroxydodecanoyl-[acp] <=> H2O + (2E)-Dodecenoyl-[acp] in the cytosol. (3R)-3-Hydroxybutanoyl-[acyl-carrier-protein] hydro-lyase (EC 2.3.1.85, 2.3.1.86, 4.2.1.58), encoded by WP_003221796.1.
- NADH + 2 H+ + (2E)-Dodecenoyl-[acp] => NAD + Dodecanoyl-ACP in the cytosol. Dodecanoyl-[acyl-carrier protein]:malonyl-CoA C-acyltransferase(decarboxylating, oxoacyl- and enoyl-reducing) (EC 1.3.1.9, 2.3.1.86), encoded by WP_003232896.1.
- NADPH + 2 H+ + (2E)-Dodecenoyl-[acp] => NADP + Dodecanoyl-ACP in the cytosol. Dodecanoyl-[acyl-carrier protein]: malonyl-CoA C-acyltransferase(decarboxylating, oxoacyl- and enoyl-reducing and thioester-hydrolysing) (EC 1.3.1.10, 1.3.1.39, 2.3.1.85), encoded by WP_003223262.1.
- ATP + Acetyl-CoA + H2CO3 => ADP + Phosphate + H+ + Malonyl-CoA in the cytosol. Acetyl-CoA:carbon-dioxide ligase (ADP-forming) (EC 6.4.1.2), encoded by WP_010886564.1 or WP_003229417.1 or WP_010886564.1 or WP_003223544.1.
- NADH + H+ + (2E)-Hexadecenoyl-[acp] => NAD + hexadecanoyl-acp in the cytosol. Hexadecanoyl-[acyl-carrier protein]:malonyl-CoA C-acyltransferase(decarboxylating, oxoacyl- and enoyl-reducing) (EC 1.3.1.9, 2.3.1.86), encoded by WP_003232896.1.